Umetamodel (rlr2931/effective-tribble): Reactions with no subsystem (part 2 of 2)
Organism: an organism or community that the file does not name
286 reactions.

reaction | equation | compartment | EC | gene rule | PMID
rxn10100: 3-hydroxy-myristoyl-ACP synthesis | Dodecanoyl-ACP + Malonyl-acyl-carrierprotein- + NADPH -> ACP + HMA + CO2 + NADP | cytosol | - | - | -
rxn05360: 4-methyl-3-oxo-hexanoyl-ACP:NADP+ oxidoreductase | H+ + 4-methyl-3-oxo-hexanoyl-ACP + NADPH -> 4-methyl-3-hydroxy-hexanoyl-ACP + NADP | cytosol | 1.1.1.0 | - | -
rxn05361: 4-methyl-3-hydroxy-hexanoyl-ACP hydro-lyase | 4-methyl-3-hydroxy-hexanoyl-ACP -> H2O + 4-methyl-trans-hex-2-enoyl-ACP | cytosol | 4.2.1.0 | - | -
rxn05362: 4-methyl-trans-hex-2-enoyl-ACP:NADP+ oxidoreductase (A-specific) | H+ + 4-methyl-trans-hex-2-enoyl-ACP + NADPH -> NADP + 4-methyl-hexanoyl-ACP | cytosol | 1.3.1.0 | - | -
rxn08307: CDP-diacylglycerol synthetase (n-C14:0) | CTP + 1,2-ditetradecanoyl-sn-glycerol 3-phosphate <-> H+ + CDP-1,2-ditetradecanoylglycerol + PPi | cytosol | 2.7.7.41 | - | -
rxn09206: Phosphatidylserine syntase (n-C14:0) | L-Serine + CDP-1,2-ditetradecanoylglycerol -> phosphatidylserine ditetradecanoyl + 2 H+ + CMP | cytosol | 2.7.8.8 | - | -
rxn09198: Phosphatidylserine decarboxylase (n-C14:0) | 2 H+ + phosphatidylserine ditetradecanoyl <-> CO2 + phosphatidylethanolamine ditetradecanoyl | cytosol | 4.1.1.65 | - | -
rxn09109: Phosphatidylglycerol synthase (n-C14:0) | CDP-1,2-ditetradecanoylglycerol + Glycerol-3-phosphate <-> CMP + Phosphatidylglycerophosphate ditetradecanoyl | cytosol | 2.7.8.5 | - | -
rxn09102: phosphatidylglycerol phosphate phosphatase (n-C14:0) | Phosphatidylglycerophosphate ditetradecanoyl + H2O -> H+ + Phosphatidylglycerol ditetradecanoyl + Phosphate | cytosol | 3.1.3.27 | - | -
rxn08295: diacylglycerol kinase (n-C14:0) | ATP + 1,2-Diacyl-sn-glycerol ditetradecanoyl <-> ADP + 1,2-ditetradecanoyl-sn-glycerol 3-phosphate | cytosol | 2.7.1.107 | - | -
rxn08547: glycerol-3-phosphate acyltransferase (C14:0) | Glycerol-3-phosphate + Myristoyl-ACP -> ACP + 1-tetradecanoyl-sn-glycerol 3-phosphate | cytosol | 2.3.1.15 | - | -
rxn10212: myristoyl-1-acylglycerol-3-phosphate O-acyltransferase | H+ + Myristoyl-CoA + 1-tetradecanoyl-sn-glycerol 3-phosphate -> 1,2-ditetradecanoyl-sn-glycerol 3-phosphate + CoA | cytosol | 2.3.1.51 | - | -
rxn08306: CDP-diacylglycerol synthetase (n-C12:0) | CTP + 1,2-didodecanoyl-sn-glycerol 3-phosphate <-> H+ + CDP-1,2-didodecanoylglycerol + PPi | cytosol | 2.7.7.41 | - | -
rxn09205: Phosphatidylserine syntase (n-C12:0) | CDP-1,2-didodecanoylglycerol + L-Serine -> 2 H+ + phosphatidylserine didodecanoyl + CMP | cytosol | 2.7.8.8 | - | -
rxn09197: Phosphatidylserine decarboxylase (n-C12:0) | phosphatidylserine didodecanoyl + 2 H+ <-> CO2 + phosphatidylethanolamine didodecanoyl | cytosol | 4.1.1.65 | - | -
rxn09108: Phosphatidylglycerol synthase (n-C12:0) | Glycerol-3-phosphate + CDP-1,2-didodecanoylglycerol <-> Phosphatidylglycerophosphate didodecanoyl + CMP | cytosol | 2.7.8.5 | - | -
rxn09101: phosphatidylglycerol phosphate phosphatase (n-C14:0) | H2O + Phosphatidylglycerophosphate didodecanoyl -> H+ + Phosphate + Phosphatidylglycerol didodecanoyl | cytosol | 3.1.3.27 | - | -
rxn08294: diacylglycerol kinase (n-C12:0) | 1,2-Diacyl-sn-glycerol didodecanoyl + ATP <-> 1,2-didodecanoyl-sn-glycerol 3-phosphate + ADP | cytosol | 2.7.1.107 | - | -
rxn08546: glycerol-3-phosphate acyltransferase (C12:0) | Dodecanoyl-ACP + Glycerol-3-phosphate -> ACP + 1-dodecanoyl-sn-glycerol 3-phosphate | cytosol | 2.3.1.15 | - | -
rxn10213: stearoyl-1-acylglycerol-3-phosphate O-acyltransferase | H+ + 1-octadecanoyl-sn-glycerol 3-phosphate + strcoa -> 1,2-dioctadecanoyl-sn-glycerol 3-phosphate + CoA | cytosol | 2.3.1.51 | - | -
rxn08311: CDP-diacylglycerol synthetase (n-C18:0) | CTP + 1,2-dioctadecanoyl-sn-glycerol 3-phosphate <-> H+ + CDP-1,2-dioctadecanoylglycerol + PPi | cytosol | 2.7.7.41 | - | -
rxn09210: Phosphatidylserine syntase (n-C18:0) | CDP-1,2-dioctadecanoylglycerol + L-Serine -> 2 H+ + phosphatidylserine dioctadecanoyl + CMP | cytosol | 2.7.8.8 | - | -
rxn09202: Phosphatidylserine decarboxylase (n-C18:0) | phosphatidylserine dioctadecanoyl + 2 H+ <-> CO2 + phosphatidylethanolamine dioctadecanoyl | cytosol | 4.1.1.65 | - | -
rxn09113: Phosphatidylglycerol synthase (n-C18:0) | CDP-1,2-dioctadecanoylglycerol + Glycerol-3-phosphate <-> Phosphatidylglycerophosphate dioctadecanoyl + CMP | cytosol | 2.7.8.5 | - | -
rxn09106: phosphatidylglycerol phosphate phosphatase (n-C18:0) | H2O + Phosphatidylglycerophosphate dioctadecanoyl -> H+ + Phosphate + Phosphatidylglycerol dioctadecanoyl | cytosol | 3.1.3.27 | - | -
rxn10336: stearoyl-cardiolipin synthase | 2 Phosphatidylglycerol dioctadecanoyl -> Stearoylcardiolipin (B. subtilis) + Glycerol | cytosol | - | - | -
rxn08299: diacylglycerol kinase (n-C18:0) | ATP + 1,2-Diacyl-sn-glycerol dioctadecanoyl <-> 1,2-dioctadecanoyl-sn-glycerol 3-phosphate + ADP | cytosol | 2.7.1.107 | - | -
rxn08088: 1-octadecanoyl-sn-glycerol 3-phosphate O-acyltransferase (n-C18:0) | Octadecanoyl-ACP + 1-octadecanoyl-sn-glycerol 3-phosphate + 2 H+ -> ACP + 1,2-dioctadecanoyl-sn-glycerol 3-phosphate | cytosol | 2.3.1.51 | - | -
rxn10256: isopentadecanoyl-Diacylglycerol kinase | ATP + 1,2-Diisopentadecanoyl-sn-glycerol <-> ADP + 1,2-diisopentadecanoyl-sn-glycerol 3-phosphate | cytosol | 2.7.1.107 | - | -
rxn10223: isopentadecanoyl-phosphatidate cytidylyltransferase | CTP + 1,2-diisopentadecanoyl-sn-glycerol 3-phosphate <-> H+ + PPi + CDP-1,2-diisopentadecanoylglycerol | cytosol | 2.7.7.41 | - | -
rxn10262: isopentadecanoyl-CDPdiacylglycerol:sn-glycerol-3-phosphate 3-phosphatidyltransferase | Glycerol-3-phosphate + CDP-1,2-diisopentadecanoylglycerol <-> Diisopentadecanoylphosphatidylglycerophosphate + CMP | cytosol | 2.7.8.5 | - | -
rxn10268: isopentadecanoyl-Phosphatidylglycerophosphate phosphohydrolase | H2O + Diisopentadecanoylphosphatidylglycerophosphate -> H+ + Phosphate + Diisopentadecanoylphosphatidylglycerol | cytosol | 3.1.3.27 | - | -
rxn10229: isopentadecanoyl-CDPdiacylglycerol-serine O-phosphatidyltransferase | L-Serine + CDP-1,2-diisopentadecanoylglycerol -> 2 H+ + Diisopentadecanoylphosphatidylserine + CMP | cytosol | 2.7.8.8 | - | -
rxn10235: isopentadecanoyl-phosphatidylserine decarboxylase | 2 H+ + Diisopentadecanoylphosphatidylserine <-> CO2 + Diisopentadecanoylphosphatidylethanolamine | cytosol | 4.1.1.65 | - | -
rxn08300: diacylglycerol kinase (n-C18:1) | ATP + 1,2-Diacyl-sn-glycerol dioctadec-11-enoyl <-> 1,2-dioctadec-11-enoyl-sn-glycerol 3-phosphate + ADP | cytosol | 2.7.1.107 | - | -
rxn08312: CDP-diacylglycerol synthetase (n-C18:1) | CTP + 1,2-dioctadec-11-enoyl-sn-glycerol 3-phosphate <-> CDP-1,2-dioctadec-11-enoylglycerol + H+ + PPi | cytosol | 2.7.7.41 | - | -
rxn09114: Phosphatidylglycerol synthase (n-C18:1) | CDP-1,2-dioctadec-11-enoylglycerol + Glycerol-3-phosphate <-> Phosphatidylglycerophosphate dioctadec-11-enoyl + CMP | cytosol | 2.7.8.5 | - | -
rxn09107: phosphatidylglycerol phosphate phosphatase (n-C18:1) | H2O + Phosphatidylglycerophosphate dioctadec-11-enoyl -> H+ + Phosphate + Phosphatidylglycerol dioctadec-11-enoyl | cytosol | 3.1.3.27 | - | -
rxn09211: Phosphatidylserine syntase (n-C18:1) | CDP-1,2-dioctadec-11-enoylglycerol + L-Serine -> 2 H+ + phosphatidylserine dioctadec-11-enoyl + CMP | cytosol | 2.7.8.8 | - | -
rxn09203: Phosphatidylserine decarboxylase (n-C18:1) | 2 H+ + phosphatidylserine dioctadec-11-enoyl <-> phosphatidylethanolamine dioctadec-11-enoyl + CO2 | cytosol | 4.1.1.65 | - | -
rxn08297: diacylglycerol kinase (n-C16:0) | ATP + 1,2-Diacyl-sn-glycerol dihexadecanoyl <-> ADP + 1,2-dihexadecanoyl-sn-glycerol 3-phosphate | cytosol | 2.7.1.107 | - | -
rxn08309: CDP-diacylglycerol synthetase (n-C16:0) | CTP + 1,2-dihexadecanoyl-sn-glycerol 3-phosphate <-> H+ + CDP-1,2-dihexadecanoylglycerol + PPi | cytosol | 2.7.7.41 | - | -
rxn09111: Phosphatidylglycerol synthase (n-C16:0) | Glycerol-3-phosphate + CDP-1,2-dihexadecanoylglycerol <-> CMP + Phosphatidylglycerophosphate dihexadecanoyl | cytosol | 2.7.8.5 | - | -
rxn09104: phosphatidylglycerol phosphate phosphatase (n-C16:0) | H2O + Phosphatidylglycerophosphate dihexadecanoyl -> H+ + Phosphate + Phosphatidylglycerol dihexadecanoyl | cytosol | 3.1.3.27 | - | -
rxn09208: Phosphatidylserine syntase (n-C16:0) | L-Serine + CDP-1,2-dihexadecanoylglycerol -> 2 H+ + phosphatidylserine dihexadecanoyl + CMP | cytosol | 2.7.8.8 | - | -
rxn09200: Phosphatidylserine decarboxylase (n-C16:0) | phosphatidylserine dihexadecanoyl + 2 H+ <-> CO2 + phosphatidylethanolamine dihexadecanoyl | cytosol | 4.1.1.65 | - | -
rxn10208: isopentadecanoyl-glycerol-3-phosphate O-acyltransferase | fa3coa + Glycerol-3-phosphate -> CoA + 1-isopentadecanoyl-sn-glycerol 3-phosphate | cytosol | 2.3.1.15 | - | -
rxn10217: isopentadecanoyl-1-acylglycerol-3-phosphate O-acyltransferase | fa3coa + 1-isopentadecanoyl-sn-glycerol 3-phosphate -> H+ + 1,2-diisopentadecanoyl-sn-glycerol 3-phosphate + CoA | cytosol | 2.3.1.51 | - | -
rxn09562: guanylate kinase (GMP:dATP) | H+ + dATP + GMP <-> GDP + dADP | cytosol | - | - | -
rxn05735: aldehyde dehydrogenase (aminoacetaldehyde, NAD) | Aminoacetaldehyde + H2O + NAD -> 2 H+ + NADH + Glycine | cytosol | - | - | -
rxn05734: aldehyde dehydrogenase (glyoxylate, NAD) | NAD + Glyoxalate + H2O <-> 2 H+ + NADH + Oxalate | cytosol | - | - | -
rxn10258: isohexadecanoyl-Diacylglycerol kinase | 1,2-Diisohexadecanoyl-sn-glycerol + ATP <-> 1,2-diisohexadecanoyl-sn-glycerol 3-phosphate + ADP | cytosol | 2.7.1.107 | - | -
rxn10225: isohexadecanoyl-phosphatidate cytidylyltransferase | 1,2-diisohexadecanoyl-sn-glycerol 3-phosphate + CTP <-> CDP-1,2-diisohexadecanoylglycerol + H+ + PPi | cytosol | 2.7.7.41 | - | -
rxn10231: isohexadecanoyl-CDPdiacylglycerol-serine O-phosphatidyltransferase | CDP-1,2-diisohexadecanoylglycerol + L-Serine -> 2 H+ + Diisohexadecanoylphosphatidylserine + CMP | cytosol | 2.7.8.8 | - | -
rxn10237: isohexadecanoyl-phosphatidylserine decarboxylase | 2 H+ + Diisohexadecanoylphosphatidylserine <-> Diisohexadecanoylphosphatidylethanolamine + CO2 | cytosol | 4.1.1.65 | - | -
rxn10264: isohexadecanoyl-CDPdiacylglycerol:sn-glycerol-3-phosphate 3-phosphatidyltransferase | CDP-1,2-diisohexadecanoylglycerol + Glycerol-3-phosphate <-> Diisohexadecanoylphosphatidylglycerophosphate + CMP | cytosol | 2.7.8.5 | - | -
rxn10270: isohexadecanoyl-Phosphatidylglycerophosphate phosphohydrolase | H2O + Diisohexadecanoylphosphatidylglycerophosphate -> H+ + Phosphate + Diisohexadecanoylphosphatidylglycerol | cytosol | 3.1.3.27 | - | -
rxn10207: isotetradecanoyl-glycerol-3-phosphate O-acyltransferase | Glycerol-3-phosphate + fa1coa -> 1-isotetradecanoyl-sn-glycerol 3-phosphate + CoA | cytosol | 2.3.1.15 | - | -
rxn10216: isotetradecanoyl-1-acylglycerol-3-phosphate O-acyltransferase | 1-isotetradecanoyl-sn-glycerol 3-phosphate + fa1coa -> H+ + 1,2-diisotetradecanoyl-sn-glycerol 3-phosphate + CoA | cytosol | 2.3.1.51 | - | -
rxn10222: isotetradecanoyl-phosphatidate cytidylyltransferase | 1,2-diisotetradecanoyl-sn-glycerol 3-phosphate + CTP <-> H+ + PPi + CDP-1,2-diisotetradecanoylglycerol | cytosol | 2.7.7.41 | - | -
rxn10228: isotetradecanoyl-CDPdiacylglycerol-serine O-phosphatidyltransferase | L-Serine + CDP-1,2-diisotetradecanoylglycerol -> Diisotetradecanoylphosphatidylserine + 2 H+ + CMP | cytosol | 2.7.8.8 | - | -
rxn10234: isotetradecanoyl-phosphatidylserine decarboxylase | Diisotetradecanoylphosphatidylserine + 2 H+ <-> CO2 + Diisotetradecanoylphosphatidylethanolamine | cytosol | 4.1.1.65 | - | -
rxn10261: isotetradecanoyl-CDPdiacylglycerol:sn-glycerol-3-phosphate 3-phosphatidyltransferase | Glycerol-3-phosphate + CDP-1,2-diisotetradecanoylglycerol <-> CMP + Diisotetradecanoylphosphatidylglycerophosphate | cytosol | 2.7.8.5 | - | -
rxn10267: isotetradecanoyl-Phosphatidylglycerophosphate phosphohydrolase | Diisotetradecanoylphosphatidylglycerophosphate + H2O -> H+ + Phosphate + Diisotetradecanoylphosphatidylglycerol | cytosol | 3.1.3.27 | - | -
rxn10255: isotetradecanoyl-Diacylglycerol kinase | 1,2-Diisotetradecanoyl-sn-glycerol + ATP <-> ADP + 1,2-diisotetradecanoyl-sn-glycerol 3-phosphate | cytosol | 2.7.1.107 | - | -
rxn10203: myristoyl-glycerol-3-phosphate O-acyltransferase | Glycerol-3-phosphate + Myristoyl-CoA -> 1-tetradecanoyl-sn-glycerol 3-phosphate + CoA | cytosol | 2.3.1.15 | - | -
rxn02187: 2-Acetolactate methylmutase | ALCTT <-> 2-Oxo-3-hydroxyisovalerate | cytosol | 5.4.99.3 | - | -
rxn08552: glycerol-3-phosphate acyltransferase (C18:1) | 2 H+ + Octadecenoyl-ACP + Glycerol-3-phosphate -> ACP + 1-octadec-11-enoyl-sn-glycerol 3-phosphate | cytosol | 2.3.1.15 | - | -
rxn08089: 1-octadec-7-enoyl-sn-glycerol 3-phosphate O-acyltransferase (n-C18:1) | H+ + Octadecenoyl-ACP + 1-octadec-11-enoyl-sn-glycerol 3-phosphate -> ACP + 1,2-dioctadec-11-enoyl-sn-glycerol 3-phosphate | cytosol | 2.3.1.51 | - | -
rxn04132 | 5-Hydroxyisourate + H2O -> H+ + (R)-Allantoin + CO2 | cytosol | - | - | -
rxn11544: Hydrogenobyrinate  <=> Hydrogenobyrinate a,c diamide | H2O + 2 L-Glutamine + Hydrogenobyrinate + 2 ATP <-> H+ + 2 ADP + 2 L-Glutamate + PPi + Hydrogenobyrinate diamide | cytosol | - | - | -
rxn10210: isohexadecanoyl-glycerol-3-phosphate O-acyltransferase | fa6coa + Glycerol-3-phosphate -> CoA + 1-isohexadecanoyl-sn-glycerol 3-phosphate | cytosol | 2.3.1.15 | - | -
rxn10219: isohexadecanoyl-1-acylglycerol-3-phosphate O-acyltransferase | 1-isohexadecanoyl-sn-glycerol 3-phosphate + fa6coa -> H+ + 1,2-diisohexadecanoyl-sn-glycerol 3-phosphate + CoA | cytosol | 2.3.1.51 | - | -
rxn00559: D mannose 6 phosphate aldose ketose isomerase | D-mannose-6-phosphate <-> D-fructose-6-phosphate | cytosol | 5.3.1.8 | - | -
rxn00558: D glucose 6 phosphate aldose ketose isomerase | D-glucose-6-phosphate <-> D-fructose-6-phosphate | cytosol | 5.3.1.9 | - | -
rxn03892: PPTT | Isopentenyldiphosphate + pendp -> all-trans-Hexaprenyl diphosphate + PPi + H+ | cytosol | 2.5.1.-, 2.5.1.33 | - | -
rxn03891: trans-hexaprenyltranstransferase | all-trans-Hexaprenyl diphosphate + Isopentenyldiphosphate -> H+ + all-trans-Heptaprenyl diphosphate + PPi | cytosol | 2.5.1.-, 2.5.1.30 | - | -
rxn12008 | all-trans-Heptaprenyl diphosphate + Isopentenyldiphosphate -> PPi + Farnesylfarnesylgeraniol + H+ | cytosol | 2.5.1.- | - | -
rxn08548: glycerol-3-phosphate acyltransferase (C14:1) | 2 H+ + Glycerol-3-phosphate + Tetradecenoyl-ACP -> ACP + 1-tetradec-7-enoyl-sn-glycerol 3-phosphate | cytosol | 2.3.1.15 | - | -
rxn08085: 1-tetradec-7-enoyl-sn-glycerol 3-phosphate O-acyltransferase (n-C14:1) | 1-tetradec-7-enoyl-sn-glycerol 3-phosphate + H+ + Tetradecenoyl-ACP -> ACP + 1,2-ditetradec-7-enoyl-sn-glycerol 3-phosphate | cytosol | 2.3.1.51 | - | -
rxn10202: glycerol 3 phosphate acyl coa acyltransferase 16 0 | H+ + Glycerol-3-phosphate + Palmitoyl-CoA -> 1-hexadecanoyl-sn-glycerol 3-phosphate + CoA | cytosol | 2.3.1.15 | - | -
rxn08086: 1-hexadecanoyl-sn-glycerol 3-phosphate O-acyltransferase (n-C16:0) | H+ + 1-hexadecanoyl-sn-glycerol 3-phosphate + Palmitoyl-ACP -> ACP + 1,2-dihexadecanoyl-sn-glycerol 3-phosphate | cytosol | 2.3.1.51 | - | -
rxn10211: palmitoyl-1-acylglycerol-3-phosphate O-acyltransferase | 1-hexadecanoyl-sn-glycerol 3-phosphate + Palmitoyl-CoA -> 1,2-dihexadecanoyl-sn-glycerol 3-phosphate + CoA | cytosol | 2.3.1.51 | - | -
rxn01241: Dihydrolipoamide:NAD+ oxidoreductase | Dihydrolipoamide + NAD <-> H+ + NADH + Lipoamide | cytosol | 1.8.1.4 | - | -
rxn08550: glycerol-3-phosphate acyltransferase (C16:1) | 2 H+ + Glycerol-3-phosphate + Hexadecenoyl-ACP -> ACP + 1-hexadec-9-enoyl-sn-glycerol 3-phosphate | cytosol | 2.3.1.15 | - | -
rxn08087: 1-hexadec-7-enoyl-sn-glycerol 3-phosphate O-acyltransferase (n-C16:1) | H+ + 1-hexadec-9-enoyl-sn-glycerol 3-phosphate + Hexadecenoyl-ACP -> ACP + 1,2-dihexadec-9-enoyl-sn-glycerol 3-phosphate | cytosol | 2.3.1.51 | - | -
rxn08310: CDP-diacylglycerol synthetase (n-C16:1) | CTP + 1,2-dihexadec-9-enoyl-sn-glycerol 3-phosphate <-> H+ + CDP-1,2-dihexadec-9-enoylglycerol + PPi | cytosol | 2.7.7.41 | - | -
rxn09209: Phosphatidylserine syntase (n-C16:1) | L-Serine + CDP-1,2-dihexadec-9-enoylglycerol -> 2 H+ + CMP + phosphatidylserine dihexadec-9-enoyl | cytosol | 2.7.8.8 | - | -
rxn09201: Phosphatidylserine decarboxylase (n-C16:1) | phosphatidylserine dihexadec-9-enoyl + 2 H+ <-> CO2 + phosphatidylethanolamine dihexadec-9enoyl | cytosol | 4.1.1.65 | - | -
rxn09112: Phosphatidylglycerol synthase (n-C16:1) | Glycerol-3-phosphate + CDP-1,2-dihexadec-9-enoylglycerol <-> CMP + Phosphatidylglycerophosphate dihexadec-9-enoyl | cytosol | 2.7.8.5 | - | -
rxn09105: phosphatidylglycerol phosphate phosphatase (n-C16:1) | Phosphatidylglycerophosphate dihexadec-9-enoyl + H2O -> H+ + Phosphate + Phosphatidylglycerol dihexadec-9-enoyl | cytosol | 3.1.3.27 | - | -
rxn08298: diacylglycerol kinase (n-C16:1) | 1,2-Diacyl-sn-glycerol dihexadec-9-enoyl + ATP <-> ADP + 1,2-dihexadec-9-enoyl-sn-glycerol 3-phosphate | cytosol | 2.7.1.107 | - | -
rxn08549: glycerol-3-phosphate acyltransferase (C16:0) | 2 H+ + Glycerol-3-phosphate + Palmitoyl-ACP -> ACP + 1-hexadecanoyl-sn-glycerol 3-phosphate | cytosol | 2.3.1.15 | - | -
rxn10052: adenylate kinase (Inorganic triphosphate) | AMP + Triphosphate <-> PPi + ADP | cytosol | - | - | -
rxn04133 | H2O + 5-Hydroxyisourate -> H+ + CO2 + Allantoin | cytosol | - | - | -
rxn09296: hydrogen peroxide reductase (thioredoxin) | H2O2 + trdrd -> trdox + 2 H2O | cytosol | 1.11.1.- | - | -
rxn12846: Gly-Phe aminopeptidase | Gly-Phe + H2O -> L-Phenylalanine + Glycine | cytosol | 3.4.11.2 | - | -
rxn12225: 2-octaprenylphenol hydroxylase | O2 + 2 2-Octaprenylphenol -> 2 2-Octaprenyl-6-hydroxyphenol | cytosol | - | - | -
rxn12645: methionyl aminopeptidase | H2O + gly-asn-L -> L-Asparagine + Glycine | cytosol | - | - | -
rxn13399: Squalene epoxidase, endoplasmic reticular (NAD) | H2O + NAD + Squalene 2,3-oxide -> H+ + Supraene + O2 + NADH | cytosol | - | - | -
rxn10887: Tag O reaction for initiation of teichoic acid | 2 H+ + Phosphate + UMP + N-Acetyl-D-glucosamine -> UDP-N-acetylglucosamine + 2 H2O | cytosol | - | - | -
rxn08708: LPS heptose kinase I (LPS core synthesis) | heptosyl-heptosyl-kdo2-lipidA + ATP -> 4 H+ + ADP + phospho-heptosyl-heptosyl-kdo2-lipidA | cytosol | - | - | -
rxn08712: heptosyltransferase III (LPS core synthesis) | phospho-heptosyl-heptosyl-kdo2-lipidA + ADP-L-glycero-D-manno-heptose -> ADP + heptosyl-phospho-heptosyl-heptosyl-kdo2-lipidA | cytosol | - | - | -
rxn08709: LPS heptose kinase II (LPS core synthesis) | heptosyl-phospho-heptosyl-heptosyl-kdo2-lipidA + ATP -> H+ + ADP + phospho-heptosyl-phospho-heptosyl-heptosyl-kdo2-lipidA | cytosol | - | - | -
rxn08954: 3-deoxy-D-manno-octulosonic acid transferase III (LPS core biosynthesis) | phospho-heptosyl-phospho-heptosyl-heptosyl-kdo2-lipidA + CMP-KDO -> H+ + kdo-phospho-heptosyl-phospho-heptosyl-heptosyl-kdo2-lipidA + CMP | cytosol | - | - | -
rxn09225: rhamnosyltransferase I (LPS core biosynthesis) | 4 H+ + dTDP-rhamnose + kdo-phospho-heptosyl-phospho-heptosyl-heptosyl-kdo2-lipidA -> dTDP + inner core oligosaccharide lipid A | cytosol | - | - | -
rxn10060: NAD kinase (dTTP) | H+ + dTDP + NADP -> NAD + TTP | cytosol | 2.7.1.23 | - | -
rxn08618: glucosyltransferase I (LPS core synthesis) | inner core oligosaccharide lipid A + UDP-glucose -> 4 H+ + glucosyl-inner core oligosaccharide lipid A + UDP | cytosol | - | - | -
rxn08583: galactosyltransferase I (LPS core synthesis) | glucosyl-inner core oligosaccharide lipid A + UDP-glucose -> galactosyl-glucosyl-inner core oligosaccharide lipid A + UDP | cytosol | - | - | -
rxn08619: glucosyltransferase II (LPS core synthesis) | UDP-glucose + galactosyl-glucosyl-inner core oligosaccharide lipid A -> glucosyl-galactosyl-glucosyl-inner core oligosaccharide lipid A + UDP | cytosol | - | - | -
rxn08620: glucosyltransferase III (LPS core synthesis) | glucosyl-galactosyl-glucosyl-inner core oligosaccharide lipid A + UDP-glucose -> glucosyl-glucosyl-galactosyl-glucosyl-inner core oligosaccharide lipid A + UDP | cytosol | - | - | -
rxn08713: heptosyltransferase IV (LPS core synthesis) | glucosyl-glucosyl-galactosyl-glucosyl-inner core oligosaccharide lipid A + ADP-L-glycero-D-manno-heptose -> core oligosaccharide lipid A + ADP | cytosol | - | - | -
rxn12224: 2-octaprenyl-6-methoxyphenol hydroxylase | 2-Octaprenyl-6-methoxyphenol + O2 -> H2O + 2-Octaprenyl-6-methoxy-1,4-benzoquinone | cytosol | - | - | -
rxn00413: CTP diphosphate lyase cyclizing 3 5 cyclic CMP forming | PPi + H+ + 3',5'-Cyclic CMP -> CTP | cytosol | 4.6.1.6 | - | -
rxn09348: UDPgalactose pyrophosphohydrolase | 2 H+ + D-Galactose 1-phosphate + UMP -> UDP-galactose + H2O | cytosol | 3.6.1.45 | - | -
rxn08792: lactate oxidation | L-Lactate + Ubiquinone-8 -> Ubiquinol-8 + Pyruvate | cytosol | 1.1.2.3 | - | -
rxn02185: 2-Acetolactate pyruvate-lyase (carboxylating) | ALCTT + TPP <-> 2-Hydroxyethyl-ThPP + Pyruvate | cytosol | 2.2.1.6 | - | -
rxn01151: 3 deoxy D manno octulosonate D arabinose lyase pyruvate forming | Pyruvate + D-Arabinose -> KDO | cytosol | 4.1.2.23 | - | -
rxn03194: (S)-2-Aceto-2-hydroxybutanoate pyruvate-lyase (carboxylating) | 2-Hydroxyethyl-ThPP + 2-Oxobutyrate <-> 2-Aceto-2-hydroxybutanoate + TPP | cytosol | 2.2.1.6 | - | -
rxn2: Uranium Reaction | 0.0113 Ammonium + 0.125 Acetate + 0.775 UraniumOxideAq + 0.3538 H2O -> 0.775 UraniumOxideS + 0.855 H_e + 0.0113 IronBiomass + 0.1938 Iron2 | extracellular space | - | - | -
rxn1: Iron Reaction | 0.02 Ammonium + 0.6 Goethite + 0.125 Acetate + 1.155 H_e -> 0.02 IronBiomass + 0.15 Iron2 + 0.96 H2O | extracellular space | - | - | -
rxn3: Sulfate Reaction | 0.0038 Ammonium + 0.0057 H_e + 0.125 Acetate + 0.1155 Sulfate -> 0.0038 SulfateBiomass + 0.114 H2O + 0.1155 Sulfanie_e + 0.231 Iron2 | extracellular space | - | - | -
rxn08180: Biotin synthase | Dethiobiotin + S + S-Adenosyl-L-methionine -> BIOT + H+ + 5'-Deoxyadenosine + L-Methionine | cytosol | 2.8.1.6 | - | -
rxn08971: NADH dehydrogenase (menaquinone-8 & 0 protons) | H+ + NADH + Menaquinone 8 -> NAD + Menaquinol 8 | cytosol | 1.6.5.3 | - | -
rxn08527: fumarate reductase | Fumarate + Menaquinol 8 <-> Succinate + Menaquinone 8 | cytosol | 1.3.99.1 | - | -
rxn08528: fumarate reductase | Fumarate + 2-Demethylmenaquinol 8 <-> Succinate + 2-Demethylmenaquinone 8 | cytosol | 1.3.99.1 | - | -
rxn01816: O-Succinyl-L-homoserine succinate-lyase (adding cysteine) | Cystathionine + H+ + Succinate <-> O-Succinyl-L-homoserine + L-Cysteine | cytosol | 2.5.1.48 | - | -
rxn09310: thiazole phosphate synthesis | 1-deoxy-D-xylulose5-phosphate + L-Tyrosine + ATP + L-Cysteine -> 2 H+ + PPi + CO2 + AMP + 4-Hydroxy-benzylalcohol + L-Alanine + 4-Methyl-5--2-phosphoethyl-thiazole + H2O | cytosol | - | - | -
rxn08976: quinone reductase | H+ + 2-Demethylmenaquinone 8 + NADH -> 2-Demethylmenaquinol 8 + NAD | cytosol | 1.6.5.2, 1.6.5.3 | - | -
rxn10094: S-adenosylmethione:2-demethylmenaquinone methyltransferase | 2-Demethylmenaquinone 8 + S-Adenosyl-L-methionine -> Menaquinone 8 + H+ + S-Adenosyl-homocysteine | cytosol | - | - | -
rxn13661: S-adenosylmethione:2-demthylmenaquinone methyltransferase (menaquinone 7) | H+ + S-Adenosyl-homocysteine + Menaquinone 7 -> 2dmmq7 + S-Adenosyl-L-methionine | cytosol | - | - | -
rxn05267: 1 4 dihydroxy 2 naphthoate octaprenyltransferase | H+ + 2dmmq7 + NADH + PPi + CO2 -> all-trans-Heptaprenyl diphosphate + 1-4-Dihydroxy-2-naphthoate + NAD | cytosol | - | - | -
rxn08336: dihydroorotic acid (menaquinone-8) | Menaquinone 8 + S-Dihydroorotate -> Menaquinol 8 + Orotate | cytosol | 1.3.3.1 | - | -